NAD metabolism in Bacteroides sp. D2
Subsystem of AGORA 1.03 Bacteroides sp. D2, a genome-scale metabolic model of Bacteroides sp. D2. It holds 16 reactions and 13 genes.

1. L-aspartate oxidase, EC 1.4.3.16, 1.4.3.2
   L-aspartate(1-) + H2O + O2 -> Hydrogen peroxide + Ammonium + Oxaloacetate  (cytosol)
   Genes: 556259.3.peg.1899

2. L-aspartate oxidase, EC 1.5.99
   L-aspartate(1-) + Fumarate -> H+ + Iminoaspartate + Succinate  (cytosol)

3. quinolinate synthase, EC 2.5.1.72
   Dihydroxyacetone phosphate + Iminoaspartate -> 2 H2O + phosphate + quinolinate(2-)  (cytosol)
   Genes: 556259.3.peg.1941

4. Nicotinate-Nucleotide Diphosphorylase (Carboxylating), EC 2.4.2.19
   2 H+ + 5-Phospho-alpha-D-ribose 1-diphosphate + quinolinate(2-) -> CO2 + Nicotinate D-ribonucleotide + Diphosphate  (cytosol)
   Genes: 556259.3.peg.3331

5. Nicotinate-Nucleotide Adenylyltransferase, EC 2.7.7.1, 2.7.7.18
   ATP + H+ + Nicotinate D-ribonucleotide -> Deamino-NAD+ + Diphosphate  (cytosol)
   Genes: 556259.3.peg.3681

6. NAD synthase (nh3), EC 6.3.1.5, 6.3.5.1
   ATP + Deamino-NAD+ + Ammonium -> AMP + H+ + NAD+ + Diphosphate  (cytosol)
   Genes: 556259.3.peg.655

7. NAD Synthase (Glutamine-Hydrolysing), EC 6.3.5.1
   ATP + Deamino-NAD+ + L-glutamine + H2O -> AMP + L-glutamate(1-) + H+ + NAD+ + Diphosphate  (cytosol)
   Genes: 556259.3.peg.655

8. Nicotinate-nucleotide dimethylbenzimidazole phosphoribosyltransferase, EC 2.4.2.21
   5,6-Dimethylbenzimidazole + Nicotinate D-ribonucleotide -> N1-(5-Phospho-alpha-D-ribosyl)-5,6-dimethylbenzimidazole + H+ + Nicotinate  (cytosol)
   Genes: 556259.3.peg.3832

9. NAPRTase, EC 2.4.2.11
   H+ + Nicotinate + 5-Phospho-alpha-D-ribose 1-diphosphate -> Nicotinate D-ribonucleotide + Diphosphate  (cytosol)
   Genes: 556259.3.peg.3653

10. Nicotinate D-Ribonucleotide Phosphohydrolase, EC 3.1.3.-, 3.1.3.5
   H2O + Nicotinate D-ribonucleotide -> Nicotinate D-ribonucleoside + phosphate  (cytosol)
   Genes: 556259.3.peg.377 or (556259.3.peg.4855 and 556259.3.peg.4856)

11. nucleotide phosphatase, EC 2.4.2.1
   H+ + Nicotinate + alpha-D-Ribose 1-phosphate <-> Nicotinate D-ribonucleoside + phosphate  (cytosol)
   Genes: 556259.3.peg.1000 or 556259.3.peg.4804

12. L-aspartate oxidase, EC 1.4.3.16
   L-aspartate(1-) + O2 -> Hydrogen peroxide + H+ + Iminoaspartate  (cytosol)
   Genes: 556259.3.peg.1899

13. L-aspartate oxidase
   L-aspartate(1-) + FMN -> Reduced FMN + H+ + Iminoaspartate  (cytosol)
   Genes: 556259.3.peg.1899

14. NAD Kinase, EC 2.7.1.23
   ATP + NAD+ -> ADP + H+ + NADP+  (cytosol)
   Genes: 556259.3.peg.1593

15. NAD kinase (dTTP), EC 2.7.1.23
   dTTP + NAD+ -> dTDP + H+ + NADP+  (cytosol)
   Genes: 556259.3.peg.1593

16. Purine-Nucleoside Phosphorylase, EC 2.4.2, 2.4.2.1
   phosphate + N-Ribosylnicotinamide <-> H+ + Nicotinamide + alpha-D-Ribose 1-phosphate  (cytosol)
   Genes: 556259.3.peg.1000 or 556259.3.peg.4804